Lactobacillus plantarum strain Nizo2485 (Tjmoutinho/Lactobacillus): D-Glutamine and D-glutamate metabolism
Organism: Lactiplantibacillus plantarum
3 reactions and 3 genes.
The model file names no subsystems; reactions are grouped by the subsystem or pathway that their identifiers have in BiGG, VMH, KEGG or MetaCyc, so a group may be only a fragment of its pathway.

reaction | equation | compartment | EC | gene rule | PMID
glutamate racemase | L-Glutamate <=> D-Glutamate | cytosol | 5.1.1.3 | 1590_._204_._peg_._2701 or 1590_._204_._peg_._3256 | -
UDP-N-acetylmuramoyl-L-alanine:D-glutamate ligase(ADP-forming) | ATP + D-Glutamate + UDP-N-acetylmuramoyl-L-alanine => ADP + Phosphate + H+ + UDP-N-acetylmuramoyl-L-alanyl-D-glutamate | cytosol | 6.3.2.9 | 1590_._204_._peg_._3246 | -
UDP-N-acetylmuramate:L-alanine ligase (ADP-forming) | ATP + L-Alanine + UDP-MurNAc => ADP + Phosphate + H+ + UDP-N-acetylmuramoyl-L-alanine | cytosol | 6.3.2.8 | - | -